One subsystem of nanno_CCMP537_ori (svooss/iSO1949_N_oceanica-GEM), a genome-scale metabolic model of an organism or community that the file does not name: 18 reactions and 15 genes.

1. ribokinase (deoxyribose), EC 2.7.1.15
   ATP + Deoxyribose => 2-Deoxy-D-ribose 5-phosphate + ADP + H+  (cytoplasm)
   Genes: NSV4U009261.m.28006

2. glucose-6-phosphate-1-dehydrogenase (g6p-A), EC 1.1.1.49
   alpha-D-glucose 6 phosphate + NADP+ => 6-phospho-D-glucono-1,5-lactone + H+ + NADPH  (cytoplasm)
   Genes: evm.model.NODE_4311_length_15024_cov_29.759451.4

3. glucose 6-phosphate dehydrogenase (g6p-A), EC 1.1.1.49
   alpha-D-glucose 6 phosphate + NADP+ => 6-phospho-D-glucono-1,5-lactone + H+ + NADPH  (H)
   Genes: evm.model.NODE_4311_length_15024_cov_29.759451.3 or evm.model.NODE_4311_length_15024_cov_29.759451.4 Closed in the default model.

4. 6-phosphogluconolactonase, EC 3.1.1.31
   6-phospho-D-glucono-1,5-lactone + H2O => 6-Phospho-D-gluconate + H+  (H)
   Genes: NSV4U011949.m.30754

5. 6-phosphogluconate dehydrogenase, EC 1.1.1.351, 1.1.1.44
   6-Phospho-D-gluconate + NADP+ => CO2 + NADPH + D-Ribulose 5-phosphate  (H)
   Genes: evm.model.NODE_2175_length_118215_cov_32.986847.21

6. D-Ribulose-5-Phosphate 3-Epimerase, EC 5.1.3.1
   D-Ribulose 5-phosphate <=> D-Xylulose 5-phosphate  (H)
   Genes: evm.model.NODE_765_length_7204_cov_42.715298.1

7. transketolase 1, EC 2.2.1.1
   alpha-D-Ribose 5-phosphate + D-Xylulose 5-phosphate <=> D-glyceraldehyde 3-phosphate + Sedoheptulose 7-phosphate  (H)
   Genes: evm.model.NODE_12853_length_11966_cov_29.621010.3

8. transaldolase, EC 2.2.1.2
   D-glyceraldehyde 3-phosphate + Sedoheptulose 7-phosphate <=> D-Erythrose 4-phosphate + beta-D-Fructose 6-phosphate  (H)
   Genes: evm.model.NODE_13931_length_76375_cov_32.742809.1

9. transketolase 2, EC 2.2.1.1
   D-Erythrose 4-phosphate + D-Xylulose 5-phosphate <=> beta-D-Fructose 6-phosphate + D-glyceraldehyde 3-phosphate  (H)
   Genes: evm.model.NODE_12853_length_11966_cov_29.621010.3

10. ribose-5-phosphate isomerase, EC 5.3.1.6
   alpha-D-Ribose 5-phosphate <=> D-Ribulose 5-phosphate  (H)
   Genes: evm.model.NODE_25774_length_6797_cov_47.305721.2

11. glucose-6-phosphate-1-dehydrogenase (g6p-B), EC 1.1.1.363, 1.1.1.49
   beta-D-glucose 6-phosphate + NADP+ => 6-phospho-D-glucono-1,5-lactone + H+ + NADPH  (cytoplasm)
   Genes: evm.model.NODE_4311_length_15024_cov_29.759451.4

12. glucose 6-phosphate dehydrogenase (g6p-B), EC 1.1.1.363, 1.1.1.49
   beta-D-glucose 6-phosphate + NADP+ => 6-phospho-D-glucono-1,5-lactone + H+ + NADPH  (H)
   Genes: evm.model.NODE_4311_length_15024_cov_29.759451.3 or evm.model.NODE_4311_length_15024_cov_29.759451.4 Closed in the default model.

13. Gluconokinase, EC 2.7.1.12
   ATP + D-Gluconate => 6-Phospho-D-gluconate + ADP + H+  (H)
   Genes: NSV4U009554.m.28332

14. phosphogluconate dehydrogenase
   6-Phospho-D-gluconate + NADP+ => CO2 + NADPH + D-Ribulose 5-phosphate  (cytoplasm)
   Genes: evm.model.NODE_2175_length_118215_cov_32.986847.21

15. phosphopentomutase, EC 5.4.2, 5.4.2.2, 5.4.2.7
   alpha-D-Ribose 1-phosphate <=> alpha-D-Ribose 5-phosphate  (cytoplasm)
   Genes: NSV4U001976.m.17620 or evm.model.NODE_9573_length_63558_cov_31.496885.2

16. Phosphopentosemutase, EC 5.4.2, 5.4.2.2, 5.4.2.7
   alpha-D-Ribose 1-phosphate <=> alpha-D-Ribose 5-phosphate  (H)
   Genes: NSV4U001976.m.17620 or evm.model.NODE_9573_length_63558_cov_31.496885.2

17. Ribose-phosphate diphosphokinase, chloroplast, EC 2.7.6.1
   ATP + alpha-D-Ribose 5-phosphate <=> AMP + H+ + 5-Phospho-alpha-D-ribose 1-diphosphate  (H)
   Genes: evm.model.NODE_17816_length_40853_cov_24.565760.1 or NSV4U010435.m.29246 or NSV4U008738.m.27346

18. Ribokinase (ribose), EC 2.7.1.15
   ATP + D-Ribose => ADP + H+ + alpha-D-Ribose 5-phosphate  (cytoplasm)
   Genes: NSV4U009261.m.28006

Genes: NSV4U009261.m.28006, evm.model.NODE_4311_length_15024_cov_29.759451.4, evm.model.NODE_4311_length_15024_cov_29.759451.3, NSV4U009554.m.28332, evm.model.NODE_2175_length_118215_cov_32.986847.21, NSV4U011949.m.30754, NSV4U001976.m.17620, evm.model.NODE_9573_length_63558_cov_31.496885.2, evm.model.NODE_17816_length_40853_cov_24.565760.1, NSV4U010435.m.29246, NSV4U008738.m.27346, evm.model.NODE_13931_length_76375_cov_32.742809.1, evm.model.NODE_765_length_7204_cov_42.715298.1, evm.model.NODE_25774_length_6797_cov_47.305721.2, evm.model.NODE_12853_length_11966_cov_29.621010.3

Subsystem: Pentose phosphate pathway